One subsystem of AGORA2 Enterococcus faecalis ERV65, a genome-scale metabolic model of Enterococcus faecalis ERV65, version 2.01: 5 reactions and 5 genes.

1. ATP:1D-Myo-Inositol-1, 3, 4, 6-Tetrakisphosphate 5-Phosphotransferase, EC 2.7.1.140
   ATP + myo-inositol 1,3,4,6-tetrakisphosphate(8-) -> ADP + H+ + myo-inositol 1,3,4,5,6-pentakisphosphate(10-)  (cytosol)
   Genes: WP_002369259.1 or HMPREF1337_RS11660 or HMPREF1337_RS07760

2. Myo-Inositol 1-Phosphatase, EC 3.1.3.25
   H2O + 1D-myo-inositol 1-phosphate(2-) -> myo-inositol + phosphate  (cytosol)
   Genes: HMPREF1337_RS12940

3. Myo-Inositol 3-Phosphatase, EC 3.1.3.25
   H2O + 1D-myo-inositol 3-phosphate(2-) -> myo-inositol + phosphate  (cytosol)
   Genes: HMPREF1337_RS12940

4. Myo-Inositol 4-Phosphatase, EC 3.1.3.25
   H2O + 1D-myo-inositol 4-phosphate(2-) -> myo-inositol + phosphate  (cytosol)
   Genes: HMPREF1337_RS12940

5. ATP:1-phosphatidyl-1D-myo-inositol-4-phosphate 5-phosphotransferase
   ATP + 1-phosphatidyl-1D-myo-inositol 4-phosphate(3-) <-> ADP + H+ + phosphatidylinositol 4,5-bisphosphate  (cytosol)
   Genes: WP_002357579.1

Subsystem: Inositol phosphate metabolism